One subsystem of AGORA2 Streptococcus agalactiae LADL 90 503, a genome-scale metabolic model of Streptococcus agalactiae LADL 90 503, version 2.01: 16 reactions and 1 gene.

1. Chorismate pyruvate lyase, EC 4.1.3.40
   chorismate -> 4-hydroxybenzoate + Pyruvate  (cytosol)
   MetaNetX MNXR1161

2. Hydroxybenzoate octaprenyltransferase, EC 2.5.1.39
   4-hydroxybenzoate + all-trans-Octaprenyl diphosphate -> 3-Octaprenyl-4-hydroxybenzoate + Diphosphate  (cytosol)
   MetaNetX MNXR55621

3. Octaprenyl-hydroxybenzoate decarboxylase, EC 4.1.1.-
   3-Octaprenyl-4-hydroxybenzoate + proton -> 2-Octaprenylphenol + Carbon dioxide  (cytosol)
   MetaNetX MNXR3978

4. 2-Octaprenylphenol hydroxylase (anaerobic)
   2-Octaprenylphenol + 2 ATP + 3 Water + Nicotinamide adenine dinucleotide -> 2-Octaprenyl-6-hydroxyphenol + 2 ADP + 3 proton + Nicotinamide adenine dinucleotide - reduced + 2 hydrogenphosphate  (cytosol)
   MetaNetX MNXR3981

5. 2-octaprenyl-6-hydroxyphenol methylase, EC 2.1.1.222, 2.1.1.64
   2-Octaprenyl-6-hydroxyphenol + S-Adenosyl-L-methionine -> 2-Octaprenyl-6-methoxyphenol + S-Adenosyl-L-homocysteine + proton  (cytosol)
   MetaNetX MNXR3953

6. 2-octaprenyl-6-methoxyphenol hydroxylase (anaerobic), EC 1.14.13.-
   2-Octaprenyl-6-methoxyphenol + 2 ATP + 3 Water + Nicotinamide adenine dinucleotide -> 2-Octaprenyl-6-methoxy-1,4-benzoquinol + 2 ADP + 3 proton + Nicotinamide adenine dinucleotide - reduced + 2 hydrogenphosphate  (cytosol)

7. 2-Octaprenyl-6-methoxy-benzoquinol methylase, EC 2.1.1.201
   2-Octaprenyl-6-methoxy-1,4-benzoquinol + S-Adenosyl-L-methionine -> 2-Octaprenyl-3-methyl-6-methoxy- 1,4-benzoquinol + S-Adenosyl-L-homocysteine + proton  (cytosol)
   MetaNetX MNXR69584

8. 2-Octaprenyl-3-methyl-6-methoxy-1,4-benzoquinol hydroxylase (anaerobic), EC 1.14.13.-
   2-Octaprenyl-3-methyl-6-methoxy- 1,4-benzoquinol + 2 ATP + 3 Water + Nicotinamide adenine dinucleotide -> 2-Octaprenyl-3-methyl-5-hydroxy-6-methoxy-1,4-benzoquinol + 2 ADP + 3 proton + Nicotinamide adenine dinucleotide - reduced + 2 hydrogenphosphate  (cytosol)
   MetaNetX MNXR69587

9. 3-Dimethylubiquinonol 3-methyltransferase, EC 2.1.1.64
   2-Octaprenyl-3-methyl-5-hydroxy-6-methoxy-1,4-benzoquinol + S-Adenosyl-L-methionine -> S-Adenosyl-L-homocysteine + proton + Ubiquinol-8  (cytosol)
   MetaNetX MNXR1632

10. S-adenosylmethione:2-demthylmenaquinone methyltransferase (menaquinone 8)
   2-Demethylmenaquinone 8 + S-Adenosyl-L-methionine <-> S-Adenosyl-L-homocysteine + proton + Menaquinone 8  (cytosol)
   Genes: 1266066.3.1728.peg
   MetaNetX MNXR68360

11. 2 succinyl 6 hydroxy 2 4 cyclohexadiene 1 carboxylate synthase, EC 4.2.99.20, 2.2.1.9
   2-Oxoglutarate + proton + Isochorismate <-> 2-Succinyl-6-hydroxy-2,4-cyclohexadiene-1-carboxylate + Carbon dioxide + Pyruvate  (cytosol)
   MetaNetX MNXR27537

12. O-succinylbenzoate-CoA synthase, EC 4.2.1.-
   2-Succinyl-6-hydroxy-2,4-cyclohexadiene-1-carboxylate -> Water + o-Succinylbenzoate  (cytosol)
   MetaNetX MNXR4945

13. o-succinylbenzoate-CoA ligase, EC 6.2.1.26
   ATP + Coenzyme A + o-Succinylbenzoate -> AMP + Diphosphate + O-Succinylbenzoyl-CoA  (cytosol)
   MetaNetX MNXR4944

14. naphthoate synthase, EC 4.1.3.36
   O-Succinylbenzoyl-CoA -> Coenzyme A + 1,4-Dihydroxy-2-naphthoate  (cytosol)
   MetaNetX MNXR3857

15. 1,4-dihydroxy-2-naphthoate octaprenyltransferase
   1,4-Dihydroxy-2-naphthoate + all-trans-Octaprenyl diphosphate -> 2-Demethylmenaquinone 8 + Carbon dioxide + proton + Diphosphate  (cytosol)

16. isochorismate synthase, EC 5.4.99.6
   chorismate <-> Isochorismate  (cytosol)
   MetaNetX MNXR3070

Subsystem: Ubiquinone and other terpenoid-quinone biosynthesis